Purine metabolism in Saccharomyces cerevisiae S288C
Subsystem of The Consensus Genome-Scale Metabolic Model of Yeast (hongzhonglu/digital_cell_course), a genome-scale metabolic model of Saccharomyces cerevisiae S288C. It holds 76 reactions and 47 genes.

- 3',5'-cyclic dAMP + H2O => dAMP + H+ in the cytoplasm. 3',5'-cyclic-nucleotide phosphodiesterase (EC 3.1.4.53), encoded by PDE2.
- dAMP + H2O => 2'-deoxyadenosine + phosphate in the cytoplasm. 5'-nucleotidase (dAMP), encoded by YGK1 or YBR242W.
- ATP + dAMP <=> ADP + dADP in the cytoplasm. deoxyadenylate kinase, encoded by FAP7.
- dATP + GMP <=> dADP + GDP in the cytoplasm. guanylate kinase (GMP:dATP) (EC 2.7.4.8), encoded by GUK1.
- dADP + H+ + H2O => ammonium + dIDP in the cytoplasm. dADP deamination, no gene assigned.
- 3',5'-cyclic IMP + H2O => H+ + IMP in the cytoplasm. 3',5'-cyclic-nucleotide phosphodiesterase (EC 3.1.4.53), encoded by PDE2.
- GTP + IMP + L-aspartate => adenylo-succinate + GDP + 2 H+ + phosphate in the cytoplasm. adenylosuccinate synthase (EC 6.3.4.4), encoded by ADE12.
- adenylo-succinate <=> AMP + fumarate in the cytoplasm. adenylosuccinate lyase (EC 4.3.2.2), encoded by ADE13.
- H2O + IMP + NAD => H+ + NADH + xanthosine-5-phosphate in the cytoplasm. IMP dehydrogenase (EC 1.1.1.205), encoded by IMD2 or IMD3 or IMD4. PMID 11003640.
- ATP + H2O + L-glutamine + xanthosine-5-phosphate => AMP + diphosphate + GMP + 2 H+ + L-glutamate in the cytoplasm. GMP synthase (EC 6.3.5.2), encoded by GUA1.
- ATP + GMP => ADP + GDP in the cytoplasm. guanylate kinase (EC 2.7.4.8), encoded by GUK1.
- H2O + xanthosine-5-phosphate => phosphate + xanthosine in the cytoplasm. 5'-nucleotidase (XMP), no gene assigned.
- phosphoribosyl-formamido-carboxamide <=> H2O + IMP in the cytoplasm. inosine monophosphate cyclohydrolase (EC 2.1.2.3, 3.5.4.10), encoded by ADE16 or ADE17.
- 3',5'-cyclic CMP + H2O => CMP + H+ in the cytoplasm. 3',5'-cyclic-nucleotide phosphodiesterase (EC 3.1.4.53), encoded by PDE2.
- AMP + H+ + H2O => ammonium + IMP in the cytoplasm. adenosine monophosphate deaminase (EC 3.5.4.6), encoded by AMD1.
- ATP => 3',5'-cyclic AMP + diphosphate in the cytoplasm. adenylate cyclase (EC 4.6.1.1), encoded by CYR1.
- 3',5'-cyclic AMP + H2O => AMP + H+ in the cytoplasm. 3',5'-cyclic-nucleotide phosphodiesterase (EC 3.1.4.17, 3.1.4.53), encoded by PDE1 or PDE2.
- AMP + ATP => 2 ADP in the cytoplasm. adenylate kinase (EC 2.7.4.3), encoded by FAP7 or ADK1.
- AMP + ATP => 2 ADP in the mitochondrion. adenylate kinase (EC 2.7.4.10), encoded by ADK2.
- AMP + GTP <=> ADP + GDP in the mitochondrion. adenylate kinase (GTP) (EC 2.7.4.10), encoded by ADK2.
- ADP + ATP + H+ => P(1),P(4)-bis(5'-adenosyl) tetraphosphate + phosphate in the cytoplasm. ATP adenylyltransferase (EC 2.7.7.5, 2.7.7.53), encoded by APA2.
- ADP + GTP + H+ => P1-(5'-adenosyl),P4-(5'-guanosyl) tetraphosphate + phosphate in the cytoplasm. ATP adenylyltransferase (EC 2.7.7.5, 2.7.7.53), encoded by APA1.
- GDP + GTP + H+ => P(1),P(4)-bis(5'-guanosyl) tetraphosphate + phosphate in the cytoplasm. ATP adenylyltransferase (EC 2.7.7.5, 2.7.7.53), encoded by APA1.
- guanine + H+ + H2O => 9H-xanthine + ammonium in the cytoplasm. guanine deaminase (EC 3.5.4.3), encoded by GUD1. PMID 15565584.
- guanine + PRPP => diphosphate + GMP in the cytoplasm. guanine phosphoribosyltransferase (EC 2.4.2.8), encoded by HPT1.
- hypoxanthine + PRPP => diphosphate + IMP in the cytoplasm. hypoxanthine phosphoribosyltransferase (Hypoxanthine) (EC 2.4.2.8), encoded by HPT1.
- ADP + H2O => AMP + H+ + phosphate in the cytoplasm. nucleoside diphosphatase (EC 3.6.1.5), encoded by YND1. PMID 10409709.
- GDP + H2O => GMP + H+ + phosphate in the cytoplasm. nucleoside diphosphatase (EC 3.6.1.5), encoded by YND1. PMID 10409709.
- ATP + GDP => ADP + GTP in the cytoplasm. nucleoside diphosphate kinase (EC 2.7.4.6), encoded by YNK1.
- GTP + H2O => GDP + H+ + phosphate in the cytoplasm. nucleoside triphosphatase (EC 3.6.1.5), encoded by FUN12 or DNM1 or YND1. PMID 10409709.
- GDP + H2O => GMP + H+ + phosphate in the Golgi. nucleoside-diphosphatase (GDP), Golgi (EC 3.6.1.42), encoded by GDA1.
- H2O + L-glutamine + PRPP => 5-phosphoribosylamine + diphosphate + L-glutamate in the cytoplasm. phosphoribosylpyrophosphate amidotransferase (EC 2.4.2.14), encoded by ADE4.
- 5-phosphoribosylamine + ATP + L-glycine => 5-phospho-ribosyl-glycineamide + ADP + H+ + phosphate in the cytoplasm. phosphoribosylglycinamidine synthetase (EC 6.3.3.1, 6.3.4.13), encoded by ADE57.
- 10-formyl-THF + 5-phospho-ribosyl-glycineamide => 5'-phosphoribosyl-N-formylglycineamide + H+ + THF in the cytoplasm. glycinamide ribotide transformylase (EC 2.1.2.2), encoded by ADE8.
- 5'-phosphoribosyl-N-formylglycineamide + ATP + H2O + L-glutamine => 5'-phosphoribosyl-N-formylglycineamidine + ADP + H+ + L-glutamate + phosphate in the cytoplasm. 5'-phosphoribosylformyl glycinamidine synthetase (EC 6.3.5.3), encoded by ADE6.
- 5'-phosphoribosyl-N-formylglycineamidine + ATP => 5'-phosphoribosyl-5-aminoimidazole + ADP + H+ + phosphate in the cytoplasm. phopshoribosylaminoimidazole synthetase (EC 6.3.3.1, 6.3.4.13), encoded by ADE57. MetaNetX ID curated (PR #220) | alternative MetaNetX ID MNXR108734 (PR #220) | model.S(601,678) curated (PR #222)
- 5'-phosphoribosyl-5-aminoimidazole + CO2 => H+ + phosphoribosyl-carboxy-aminoimidazole in the cytoplasm. phosphoribosylaminoimidazole-carboxylase (EC 4.1.1.21), encoded by ADE2. alternative MetaNetX ID MNXR136160 (PR #220) | KEGG ID curated (PR #220) | alternative KEGG ID "R07404, R7405" (PR #220) | model.S(288,700) curated (PR #222) | model.S(324,700) curated (PR #222) | model.S(610,700) curated (PR #222) | model.S(1035,700) curated (PR #222)
- ATP + L-aspartate + phosphoribosyl-carboxy-aminoimidazole => 5'-phosphoribosyl-4-(N-succinocarboxamide)-5-aminoimidazole + ADP + 2 H+ + phosphate in the cytoplasm. phosphoribosyl amino imidazolesuccinocarbozamide synthetase (EC 6.3.2.6), encoded by ADE1. model.S(601,697) curated (PR #222)
- 5'-phosphoribosyl-4-(N-succinocarboxamide)-5-aminoimidazole => AICAR + fumarate in the cytoplasm. adenylosuccinate lyase (AICAR) (EC 4.3.2.2), encoded by ADE13.
- 10-formyl-THF + AICAR <=> phosphoribosyl-formamido-carboxamide + THF in the cytoplasm. phosphoribosylaminoimidazolecarboxamide formyltransferase (EC 2.1.2.3, 3.5.4.10), encoded by ADE16 or ADE17.
- ATP + H+ + TRX1 => dATP + H2O + TRX1 disulphide in the cytoplasm. ribonucleoside-triphosphate reductase (ATP), encoded by TRX2. alternative MetaNetX ID MNXR137376 (PR #220) | model.S(601,741) curated (PR #222)
- dATP + H+ + H2O => ammonium + dITP in the cytoplasm. dATP deamination, no gene assigned.
- dATP + H2O => dAMP + diphosphate + H+ in the cytoplasm. Inosine triphosphate pyrophosphatase (ITPase) (Inosine triphosphatase) (EC 3.6.1.9) (Hydroxylaminopurine sensitivity protein 1) (Non-canonical purine NTP pyrophosphatase) (Non-standard purine NTP pyrophosphatase) (Nucleoside-triphosphate diphosphatase) (Nucleoside-triphosphate pyrophosphatase) (NTPase), encoded by HAM1. added after new annotation (PR #142)
- dATP + H2O => dADP + H+ + phosphate in the cytoplasm. Endopolyphosphatase (EC 3.6.1.10) (Deoxyadenosine triphosphate phosphohydrolase) (dATP phosphohydrolase) (EC 3.6.1.-) (Exopolyphosphatase) (EC 3.6.1.11) (Phosphate metabolism protein 5), encoded by PPN1. added after new annotation (PR #142)
- GTP + H+ + TRX1 => dGTP + H2O + TRX1 disulphide in the cytoplasm. ribonucleoside-triphosphate reductase (GTP), encoded by TRX2. alternative MetaNetX ID MNXR137377 (PR #220) | model.S(601,743) curated (PR #222)
- dGTP + H2O => dGDP + H+ + phosphate in the cytoplasm. nucleoside-triphosphatase (dGTP), no gene assigned.
- ATP + dGMP <=> ADP + dGDP in the cytoplasm. deoxyguanylate kinase (dGMP:ATP) (EC 2.7.4.8), encoded by GUK1.
- dGDP + H2O => dGMP + H+ + phosphate in the cytoplasm. nucleoside-diphosphatase (dGDP), no gene assigned.
- dGMP + H2O => 2'-deoxyguanosine + phosphate in the cytoplasm. 5'-nucleotidase (dGMP), encoded by YGK1 or YBR242W.
- dGTP + H2O => dGMP + diphosphate + H+ in the cytoplasm. 2'-Deoxyguanosine 5'-triphosphate diphosphohydrolase (EC 3.6.1.9), encoded by HAM1. added after new annotation (PR #142)
- ADP + H+ + TRX1 => dADP + H2O + TRX1 disulphide in the cytoplasm. ribonucleotide reductase (EC 1.17.4.1), encoded by RNR1 or RNR4 or RNR3 or RNR2. alternative MetaNetX ID MNXR137337 (PR #220) | model.S(601,745) curated (PR #222)
- ADP + H+ + TRX1 => dADP + H2O + TRX1 disulphide in the nucleus. ribonucleotide reductase (EC 1.17.4.1), encoded by RNR1 or RNR4 or RNR3 or RNR2. alternative MetaNetX ID MNXR137337 (PR #220) | model.S(607,746) curated (PR #222)
- GDP + H+ + TRX1 => dGDP + H2O + TRX1 disulphide in the cytoplasm. ribonucleotide reductase (EC 1.17.4.1), encoded by RNR1 or RNR4 or RNR3 or RNR2. alternative MetaNetX ID MNXR137338 (PR #220) | model.S(601,749) curated (PR #222)
- GDP + H+ + TRX1 => dGDP + H2O + TRX1 disulphide in the nucleus. ribonucleotide reductase (EC 1.17.4.1), encoded by RNR1 or RNR4 or RNR3 or RNR2. alternative MetaNetX ID MNXR137338 (PR #220) | model.S(607,750) curated (PR #222)
- AMP + H2O => adenosine + phosphate in the cytoplasm. 5'-nucleotidase (AMP), no gene assigned.
- adenosine + ATP => ADP + AMP + H+ in the cytoplasm. adenosine kinase (EC 2.7.1.20), encoded by ADO1.
- adenosine + phosphate <=> adenine + alpha-D-ribose 1-phosphate(2-) in the cytoplasm. adenosine phosphorylase (EC 2.4.2.1), encoded by PNP1. New rxns from databases curation (PR #304)
- adenine + PRPP => AMP + diphosphate in the cytoplasm. adenine phosphoribosyltransferase (EC 2.4.2.7), encoded by APT2 or APT1. PMID 9864350.
- ATP + H+ + H2O => ammonium + ITP in the cytoplasm. ATP deamination, no gene assigned.
- H2O + ITP => H+ + IDP + phosphate in the cytoplasm. nucleoside triphosphatase (EC 3.6.1.5), encoded by YND1.
- H2O + IDP => H+ + IMP + phosphate in the cytoplasm. nucleoside diphosphatase (EC 3.6.1.5), encoded by YND1.
- ADP + H+ + H2O => ammonium + IDP in the cytoplasm. ADP deamination, no gene assigned.
- ATP + inosine => ADP + H+ + IMP in the cytoplasm. insosine kinase, no gene assigned.
- H2O + ADP-D-ribose 1''-phosphate <=> phosphate + ADP-ribose in the cytoplasm. ADP-ribose 1''-phosphate phosphatase (EC 3.1.3.84) (EC 3.2.2.-) ([Protein ADP-ribosylglutamate] hydrolase), encoded by POA1 or PDL32. added after new annotation (PR #142)
- H2O + ribonucleoside 5'-triphosphate => diphosphate + H+ + ribonucleoside 5'-phosphate in the cytoplasm. nucleoside-triphosphate diphosphohydrolase (EC 3.6.1.9), encoded by HAM1. added after new annotation (PR #142)
- dTTP + H2O => diphosphate + dTMP + H+ in the cytoplasm. dTTP diphosphohydrolase (EC 3.6.1.9), encoded by HAM1. added after new annotation (PR #142)
- H2O + 2'-deoxyribonucleoside 5'-triphosphate <=> diphosphate + H+ + 2'-deoxyribonucleoside 5'-phosphate in the cytoplasm. Inosine triphosphate pyrophosphatase (ITPase) (Inosine triphosphatase) (EC 3.6.1.9) (Hydroxylaminopurine sensitivity protein 1) (Non-canonical purine NTP pyrophosphatase) (Non-standard purine NTP pyrophosphatase) (Nucleoside-triphosphate diphosphatase) (Nucleoside-triphosphate pyrophosphatase) (NTPase), encoded by HAM1. added after new annotation (PR #142)
- H2O + polyphosphate <=> H+ + 2 phosphate in the cytoplasm. Polyphosphate phosphohydrolase (EC 3.6.1.10, 3.6.1.-, 3.6.1.11), encoded by PPX1 or PPN1. added after new annotation (PR #142)
- H2O + guanosine 2'-monophosphate => guanosine + phosphate in the cytoplasm. alkaline phosphatase (EC 3.1.3.-), no gene assigned. added after the Biolog update (PR #149); metacyc:RXN-14512;guanosine 2'-monophosphate_P Source
- ATP + guanosine => ADP + GMP + H+ in the cytoplasm. guanosine kinase, no gene assigned.
- H2O + 3'-GMP => guanosine + phosphate in the cytoplasm. Guanosine 3'-phosphate phosphohydrolase (EC 3.1.3.6), no gene assigned. added after the Biolog update (PR #149); rhea:27862;3'-GMP_P Source
- H2O + 3'-AMP => adenosine + phosphate in the cytoplasm. adenosine 3'-phosphate phosphohydrolase (EC 3.1.3.6), no gene assigned. added after the Biolog update (PR #149); rhea:27898;3'-AMP_P Source
- H2O + triphosphate => diphosphate + phosphate in the cytoplasm. Triphosphate phosphohydrolase (EC 3.6.1.25), encoded by PPX1 or PPN1. added after the Biolog update (PR #149); rhea:14157;triphosphate_P Source
- adenosine 2'-phosphate + H2O => adenosine + phosphate in the cytoplasm. alkaline phosphatase (EC 3.1.3.-), no gene assigned. added after the Biolog update (PR #149); rhea:37343;adenosine 2'-phosphate_P Source
- GTP => 3',5'-cyclic GMP + diphosphate in the cytoplasm. guanylate cyclase (EC 4.6.1.2), encoded by CYR1. New rxns from databases curation (PR #304)
- 3',5'-cyclic GMP + H2O => GMP + H+ in the cytoplasm. 3',5'-cyclic-nucleotide phosphodiesterase (EC 3.1.4.53), encoded by PDE2.